One subsystem of filtered-Reactions.tbl (DriesClose/Validation-PaRMMoSaHN), a genome-scale metabolic model of an organism or community that the file does not name: 8 reactions and 6 genes.

reaction | equation | compartment | EC | gene rule | PMID
acetyl-CoA:phosphate acetyltransferase | Phosphate + Acetyl-CoA ⇌ CoA + Acetylphosphate | cytosol | 2.3.1.8 | KMAKEL_00480 | -
ATP:acetate phosphotransferase | ATP + Acetate ⇌ ADP + Acetylphosphate | cytosol | 2.7.2.1 | KMAKEL_00475 | -
Guanine aminohydrolase | H+ + H2O + Guanine → NH3 + XAN | cytosol | 3.5.4.3 | KMAKEL_05615 | -
L-serine ammonia-lyase | L-Serine → Pyruvate + NH3 | cytosol | 4.3.1.17, 4.2.1.13 | KMAKEL_13710 and KMAKEL_13715 | -
L-Serine hydro-lyase (deaminating) | L-Serine ⇌ H2O + Dehydroalanine | cytosol | 4.3.1.17, 4.2.1.13 | KMAKEL_13710 and KMAKEL_13715 | -
2-Aminoacrylate aminohydrolase | H2O + Dehydroalanine → Pyruvate + NH3 | cytosol | 4.3.1.17, 4.2.1.13 | KMAKEL_13710 and KMAKEL_13715 | -
5,10-Methylenetetrahydrofolate:glycine hydroxymethyltransferase | H2O + Glycine + 5-10-Methylenetetrahydrofolate ⇌ L-Serine + Tetrahydrofolate | cytosol | 2.1.2.1 | KMAKEL_02910 | -
5,10-methylenetetrahydromethanopterin:glycine hydroxymethyltransferase | L-Serine + H4MPT → H2O + Glycine + 5,10-Methylenetetrahydromethanopterin | cytosol | 2.1.2.1 | KMAKEL_02910 | -

Genes: KMAKEL_13710, KMAKEL_13715, KMAKEL_00480, KMAKEL_00475, KMAKEL_02910, KMAKEL_05615

Subsystem: purine nucleobases degradation II (anaerobic)